Reactions with no subsystem in Pseudomonas aeruginosa (part 1 of 3)
Subsystem of Pseudomonas_aeruginosa_RMI_SEED_model (liaochen1988/Source_code_for_Pseudomonas_Metabolomics_Paper), a genome-scale metabolic model of Pseudomonas aeruginosa. It holds 426 reactions and 321 genes.

- H2O + N-Acyl-L-aspartate <-> L-Aspartate + Carboxylic acid in the cytosol_0. N-Acyl-L-aspartate amidohydrolase (EC 3.5.1.15), encoded by fig|287.6626.peg.5816.
- H2O + gly-asp-L <-> Glycine + L-Aspartate in the cytosol_0. aminopeptidase (EC 3.4.13.18), encoded by (fig|287.6626.peg.1803 or fig|287.6626.peg.1474 or fig|287.6626.peg.2538) or fig|287.6626.peg.1216 or fig|287.6626.peg.2047.
- H2O + Gly-Phe <-> Glycine + L-Phenylalanine in the cytosol_0. Gly-Phe aminopeptidase (EC 3.4.11.2), encoded by (fig|287.6626.peg.2538 or fig|287.6626.peg.1474 or fig|287.6626.peg.1803) or fig|287.6626.peg.1216 or fig|287.6626.peg.2047.
- H2O + L-alanylglycine <-> Glycine + L-Alanine in the cytosol_0. aminopeptidase (EC 3.4.13.18), encoded by (fig|287.6626.peg.2538 or fig|287.6626.peg.1474 or fig|287.6626.peg.1803) or fig|287.6626.peg.1216 or fig|287.6626.peg.2047.
- H2O + Gly-Tyr <-> Glycine + L-Tyrosine in the cytosol_0. Gly-Try aminopeptidase (EC 3.4.11.2), encoded by (fig|287.6626.peg.2538 or fig|287.6626.peg.1474 or fig|287.6626.peg.1803) or fig|287.6626.peg.1216 or fig|287.6626.peg.2047.
- H2O + Gly-Gln <-> Glycine + L-Glutamine in the cytosol_0. aminopeptidase (EC 3.4.13.18), encoded by (fig|287.6626.peg.2538 or fig|287.6626.peg.1474 or fig|287.6626.peg.1803) or fig|287.6626.peg.1216 or fig|287.6626.peg.2047.
- H2O + Gly-Cys <-> Glycine + L-Cysteine in the cytosol_0. Gly-Cys aminopeptidase (EC 3.4.11.2), encoded by (fig|287.6626.peg.2538 or fig|287.6626.peg.1474 or fig|287.6626.peg.1803) or fig|287.6626.peg.1216 or fig|287.6626.peg.2047.
- H2O + gly-glu-L <-> L-Glutamate + Glycine in the cytosol_0. methionyl aminopeptidase, encoded by (fig|287.6626.peg.2538 or fig|287.6626.peg.1474 or fig|287.6626.peg.1803) or fig|287.6626.peg.1216 or fig|287.6626.peg.2047.
- ATP + L-Glutamate + 10-Formyltetrahydrofolate -> ADP + Phosphate + H+ + 10-Formyl-THF-L-glutamate in the cytosol_0. 10-Formyltetrahydrofolate:L-glutamate ligase (ADP-forming) (EC 6.3.2.12, 6.3.2.17), encoded by fig|287.6626.peg.2019 and fig|287.6626.peg.2019.
- H2O + ala-L-glu-L <-> L-Glutamate + L-Alanine in the cytosol_0. methionyl aminopeptidase, encoded by (fig|287.6626.peg.1474 or fig|287.6626.peg.2538 or fig|287.6626.peg.1803) or fig|287.6626.peg.1216 or fig|287.6626.peg.2047.
- 2-Oxoglutarate + 4-Hydroxy-L-glutamate <-> L-Glutamate + 4-Hydroxy-2-oxoglutarate in the cytosol_0. 4-Hydroxy-L-glutamate:2-oxoglutarate aminotransferase (EC 2.6.1.23), encoded by fig|287.6626.peg.286 or fig|287.6626.peg.810 or fig|287.6626.peg.5876 or fig|287.6626.peg.6357 or fig|287.6626.peg.5228 or fig|287.6626.peg.3939.
- L-Glutamate + H+ + L-3-Cyanoalanine -> H2O + CO2 + gamma-Glutamyl-3-aminopropiononitrile in the cytosol_0. gamma glutamyltranspeptidase family protein (EC 2.3.2.2), encoded by fig|287.6626.peg.174 or fig|287.6626.peg.384 or fig|287.6626.peg.4603.
- ATP + L-Glutamate + H+ <-> ADP + L-Glutamyl 1-phosphate in the cytosol_0. ATP:L-glutamate 1-phosphotransferase (EC 2.7.2.13), encoded by fig|287.6626.peg.587.
- 0.50987 Glycine + 0.00309647 CoA + 0.00309647 Spermidine + 0.0211894 dGTP + 0.010648 Isoheptadecanoylcardiolipin (B. subtilis) + Protein biosynthesis + 0.00309647 5-Methyltetrahydrofolate + 0.0250106 Peptidoglycan polymer (n subunits) + 0.00309647 Ubiquinone-8 + 0.00309647 FAD + 0.0211894 dCTP + 0.00309647 Siroheme + 0.0841036 CTP + 0.00309647 Zn2+ + 0.00309647 Co2+ + 0.010648 phosphatidylethanolamine dioctadecanoyl + 0.120677 L-Tyrosine + 0.00309647 Putrescine + 0.010648 Stearoylcardiolipin (B. subtilis) + 0.179456 L-Serine + 0.0908319 UTP + 0.127801 L-Methionine + 0.184355 L-Proline + 0.219088 L-Glutamate + 0.00309647 Pyridoxal phosphate + 0.00309647 S-Adenosyl-L-methionine + 0.00309647 NADP + 0.00309647 Mg + RNA transcription + 0.200831 L-Asparagine + 0.00309647 Mn2+ + 0.00309647 TPP + 0.00309647 2-Demethylmenaquinone 8 + DNA replication + 0.010648 Dianteisoheptadecanoylphosphatidylethanolamine + 40.1102 ATP + 0.246697 L-Arginine + 0.285438 L-Lysine + 0.200831 L-Aspartate + 0.00309647 Tetrahydrofolate + 0.0792636 L-Histidine + 0.010648 Phosphatidylglycerol dioctadecanoyl + 0.00309647 Sulfate + 0.0250106 core oligosaccharide lipid A + 0.010648 Diisoheptadecanoylphosphatidylglycerol + 0.00309647 Ca2+ + 0.00309647 NAD + 0.375389 L-Leucine + 0.00309647 Cu2+ + 0.00309647 fe3 + 0.0472019 L-Tryptophan + 0.010648 Anteisoheptadecanoylcardiolipin (B. subtilis) + 0.211073 L-Threonine + 0.352233 L-Valine + 0.00309647 ACP + 0.219088 L-Glutamine + 0.0250106 Bactoprenyl diphosphate + 0.010648 Diisoheptadecanoylphosphatidylethanolamine + 0.241799 L-Isoleucine + 35.5403 H2O + 0.00309647 Fe2+ + 0.427934 L-Alanine + 0.135407 GTP + 0.0108466 TTP + 0.00309647 K+ + 0.00309647 Menaquinone 8 + 0.00309647 Riboflavin + 0.0108466 dATP + 0.00309647 10-Formyltetrahydrofolate + 0.00309647 Calomide + 0.00309647 Cl- + 0.00309647 GSH + 0.0761465 L-Cysteine + 0.00309647 Heme + 0.010648 Dianteisoheptadecanoylphosphatidylglycerol + 0.154519 L-Phenylalanine -> 0.00309647 apo-ACP + Biomass + 40 ADP + 0.00309647 Dimethylbenzimidazole + 0.0250106 Peptidoglycan polymer (n-1 subunits) + 0.48459 PPi + 39.9969 Phosphate + 40 H+ + 0.00309647 Cobinamide in the cytosol_0. GramNegativeBiomass auto biomass, no gene assigned.
- Undecaprenyl-diphospho-N-acetylmuramoyl--N-acetylglucosamine-L-ala-D-glu-meso-2-6-diaminopimeloyl-D-ala-D-ala + Peptidoglycan polymer (n-1 subunits) <-> Bactoprenyl diphosphate + Peptidoglycan polymer (n subunits) in the cytosol_0. Peptidoglycan subunit synthesis, encoded by fig|287.6626.peg.5950 or fig|287.6626.peg.5588.
- H2O + ala-L-Thr-L <-> L-Alanine + L-Threonine in the cytosol_0. methionyl aminopeptidase, encoded by (fig|287.6626.peg.1803 or fig|287.6626.peg.1474 or fig|287.6626.peg.2538) or fig|287.6626.peg.1216 or fig|287.6626.peg.2047.
- H2O + Ala-Gln <-> L-Alanine + L-Glutamine in the cytosol_0. aminopeptidase (EC 3.4.13.18), encoded by (fig|287.6626.peg.1803 or fig|287.6626.peg.1474 or fig|287.6626.peg.2538) or fig|287.6626.peg.1216 or fig|287.6626.peg.2047.
- H2O + ala-L-asp-L <-> L-Alanine + L-Aspartate in the cytosol_0. aminopeptidase (EC 3.4.13.18), encoded by (fig|287.6626.peg.1803 or fig|287.6626.peg.2538 or fig|287.6626.peg.1474) or fig|287.6626.peg.1216 or fig|287.6626.peg.2047.
- H2O + Ala-His <-> L-Alanine + L-Histidine in the cytosol_0. aminopeptidase (EC 3.4.13.18), encoded by (fig|287.6626.peg.2538 or fig|287.6626.peg.1474 or fig|287.6626.peg.1803) or fig|287.6626.peg.1216 or fig|287.6626.peg.2047.
- H2O + H+ + met-L-ala-L <-> L-Alanine + L-Methionine in the cytosol_0. methionyl aminopeptidase, encoded by (fig|287.6626.peg.1803 or fig|287.6626.peg.1474 or fig|287.6626.peg.2538) or fig|287.6626.peg.1216 or fig|287.6626.peg.2047.
- H2O + Gly-Met <-> Glycine + L-Methionine in the cytosol_0. aminopeptidase (EC 3.4.13.18), encoded by (fig|287.6626.peg.1474 or fig|287.6626.peg.2538 or fig|287.6626.peg.1803) or fig|287.6626.peg.1216 or fig|287.6626.peg.2047.
- H2O + Gly-Leu <-> Glycine + L-Leucine in the cytosol_0. Gly-Leu aminopeptidase (EC 3.4.11.2), encoded by (fig|287.6626.peg.2538 or fig|287.6626.peg.1474 or fig|287.6626.peg.1803) or fig|287.6626.peg.1216 or fig|287.6626.peg.2047.
- H2O + Glycodeoxycholate <-> Glycine + Deoxycholate in the cytosol_0. Glycodeoxycholate amidohydrolase (EC 3.5.1.24), encoded by fig|287.6626.peg.6415 or fig|287.6626.peg.5845 or fig|287.6626.peg.6469 or fig|287.6626.peg.5397.
- H2O + gly-asn-L <-> Glycine + L-Asparagine in the cytosol_0. methionyl aminopeptidase, encoded by (fig|287.6626.peg.1803 or fig|287.6626.peg.1474 or fig|287.6626.peg.2538) or fig|287.6626.peg.1216 or fig|287.6626.peg.2047.
- H2O + Taurodeoxycholate <-> Taurine + Deoxycholate in the cytosol_0. Taurodeoxycholate amidohydrolase (EC 3.5.1.24), encoded by fig|287.6626.peg.6415 or fig|287.6626.peg.5845 or fig|287.6626.peg.6469 or fig|287.6626.peg.5397.
- H2O + H+ + N(alpha)-Benzyloxycarbonyl-L-leucine <-> CO2 + L-Leucine + Phenylcarbinol in the cytosol_0. N(alpha)-Benzyloxycarbonyl-L-leucine urethanehydrolase (EC 3.5.1.64), encoded by fig|287.6626.peg.5996.
- H2O + 2 NAD + L-Histidinol <-> 2 NADH + 3 H+ + L-Histidine in the cytosol_0. L-Histidinol:NAD+ oxidoreductase (EC 1.1.1.23), encoded by fig|287.6626.peg.3438.
- L-Glutamine + D-Glutamyl-peptide <-> NH3 + 5-L-Glutamyl-D-glutamyl-peptide in the cytosol_0. L-Glutamine:D-glutamyl-peptide 5-glutamyltransferase (EC 2.3.2.1), encoded by fig|287.6626.peg.2288.
- ATP + L-Tyrosine + L-Cysteine + 1-deoxy-D-xylulose5-phosphate -> H2O + CO2 + PPi + AMP + L-Alanine + 2 H+ + 4-Methyl-5--2-phosphoethyl-thiazole + 4-Hydroxy-benzylalcohol in the cytosol_0. thiazole phosphate synthesis, encoded by unknown genes and (fig|287.6626.peg.2180 or fig|287.6626.peg.3979) and fig|287.6626.peg.404.
- O2 + L-Phenylalanine + Tetrahydrobiopterin -> L-Tyrosine + 4a-Hydroxytetrahydrobiopterin in the cytosol_0. L phenylalanine tetrahydrobiopterin oxygen oxidoreductase4 hydroxylating (EC 1.14.16.1), encoded by fig|287.6626.peg.5226.
- 4a-Hydroxytetrahydrobiopterin <-> H2O + Dihydrobiopterin in the cytosol_0. 4a-hydroxytetrahydrobiopterin hydro-lyase (EC 4.2.1.96), encoded by fig|287.6626.peg.5227.
- H2O + Acyl-CoA <-> CoA + Carboxylic acid + 2 H+ in the cytosol_0. Acyl-CoA hydrolase (EC 3.1.2.18, 3.1.2.19, 3.1.2.20), encoded by fig|287.6626.peg.1312 or fig|287.6626.peg.6450 or fig|287.6626.peg.2602.
- H2O + Amide <-> NH3 + Carboxylic acid in the cytosol_0. rxn07056 (EC 3.5.1.1, 3.5.1.12, 3.5.1.19), encoded by fig|287.6626.peg.1533 or fig|287.6626.peg.312.
- 2 H2O + 2 H+ + Methylenediurea <-> CO2 + 2 NH3 + N-(Hydroxymethyl)urea in the cytosol_0. Methylenediurea aminohydrolase (EC 3.5.3.21), encoded by fig|287.6626.peg.4657.
- H2O + N-(Aminomethyl)urea <-> NH3 + N-(Hydroxymethyl)urea in the cytosol_0. N-(Aminomethyl)urea aminohydrolase (EC 3.5.3.21), encoded by fig|287.6626.peg.4657.
- ATP + CoA + fa6 -> PPi + AMP + fa6coa in the cytosol_0. FACOAL160(ISO) (EC 6.2.1.3), encoded by fig|287.6626.peg.1185 or fig|287.6626.peg.1831 or fig|287.6626.peg.4462 or fig|287.6626.peg.1830.
- fa6coa + 1-isohexadecanoyl-sn-glycerol 3-phosphate -> CoA + H+ + 1,2-diisohexadecanoyl-sn-glycerol 3-phosphate in the cytosol_0. isohexadecanoyl-1-acylglycerol-3-phosphate O-acyltransferase (EC 2.3.1.51), encoded by fig|287.6626.peg.381.
- CTP + 1,2-diisohexadecanoyl-sn-glycerol 3-phosphate <-> PPi + H+ + CDP-1,2-diisohexadecanoylglycerol in the cytosol_0. isohexadecanoyl-phosphatidate cytidylyltransferase (EC 2.7.7.41), encoded by fig|287.6626.peg.1480 or fig|287.6626.peg.2855.
- L-Serine + CDP-1,2-diisohexadecanoylglycerol -> CMP + 2 H+ + Diisohexadecanoylphosphatidylserine in the cytosol_0. isohexadecanoyl-CDPdiacylglycerol-serine O-phosphatidyltransferase (EC 2.7.8.8), encoded by fig|287.6626.peg.5580.
- 2 H+ + Diisohexadecanoylphosphatidylserine <-> CO2 + Diisohexadecanoylphosphatidylethanolamine in the cytosol_0. isohexadecanoyl-phosphatidylserine decarboxylase (EC 4.1.1.65), encoded by fig|287.6626.peg.5855.
- Glycerol-3-phosphate + CDP-1,2-diisohexadecanoylglycerol <-> CMP + Diisohexadecanoylphosphatidylglycerophosphate in the cytosol_0. isohexadecanoyl-CDPdiacylglycerol:sn-glycerol-3-phosphate 3-phosphatidyltransferase (EC 2.7.8.5), encoded by fig|287.6626.peg.2735.
- H2O + Diisohexadecanoylphosphatidylglycerophosphate -> Phosphate + H+ + Diisohexadecanoylphosphatidylglycerol in the cytosol_0. isohexadecanoyl-Phosphatidylglycerophosphate phosphohydrolase (EC 3.1.3.27), encoded by fig|287.6626.peg.989.
- ATP + 1,2-Diisohexadecanoyl-sn-glycerol <-> ADP + 1,2-diisohexadecanoyl-sn-glycerol 3-phosphate in the cytosol_0. isohexadecanoyl-Diacylglycerol kinase (EC 2.7.1.107), encoded by fig|287.6626.peg.1528.
- Glycerol-3-phosphate + fa6coa -> CoA + 1-isohexadecanoyl-sn-glycerol 3-phosphate in the cytosol_0. isohexadecanoyl-glycerol-3-phosphate O-acyltransferase (EC 2.3.1.15), encoded by fig|287.6626.peg.1383.
- CoA + 2 H+ + 14-methyl-pentadecanoyl-ACP <-> fa6coa + ACP in the cytosol_0. 14-methyl-pentadecanoyl-ACP:[acyl-carrier-protein] transferase (EC 2.3.1.0), encoded by fig|287.6626.peg.228 or fig|287.6626.peg.2169.
- CoA + Myristoyl-ACP <-> Myristoyl-CoA + ACP in the cytosol_0. Acyl carrier protein acetyltransferase, encoded by fig|287.6626.peg.2169 or fig|287.6626.peg.228.
- Glycerol-3-phosphate + Myristoyl-CoA -> CoA + 1-tetradecanoyl-sn-glycerol 3-phosphate in the cytosol_0. myristoyl-glycerol-3-phosphate O-acyltransferase (EC 2.3.1.15), encoded by fig|287.6626.peg.1383.
- H+ + Myristoyl-ACP + 1-tetradecanoyl-sn-glycerol 3-phosphate -> ACP + 1,2-ditetradecanoyl-sn-glycerol 3-phosphate in the cytosol_0. 1-tetradecanoyl-sn-glycerol 3-phosphate O-acyltransferase (n-C14:0) (EC 2.3.1.51), encoded by fig|287.6626.peg.381.
- CoA + H+ + Octodecanoyl-ACP <-> strcoa + ACP in the cytosol_0. stearyl-ACP:[acyl-carrier-protein] transferase (EC 2.3.1.3), encoded by fig|287.6626.peg.2169 or fig|287.6626.peg.228.
- H+ + strcoa + 1-octadecanoyl-sn-glycerol 3-phosphate -> CoA + 1,2-dioctadecanoyl-sn-glycerol 3-phosphate in the cytosol_0. stearoyl-1-acylglycerol-3-phosphate O-acyltransferase (EC 2.3.1.51), encoded by fig|287.6626.peg.381.
- CTP + 1,2-dioctadecanoyl-sn-glycerol 3-phosphate <-> PPi + H+ + CDP-1,2-dioctadecanoylglycerol in the cytosol_0. CDP-diacylglycerol synthetase (n-C18:0) (EC 2.7.7.41), encoded by fig|287.6626.peg.2855 or fig|287.6626.peg.1480.
- L-Serine + CDP-1,2-dioctadecanoylglycerol -> CMP + 2 H+ + phosphatidylserine dioctadecanoyl in the cytosol_0. Phosphatidylserine syntase (n-C18:0) (EC 2.7.8.8), encoded by fig|287.6626.peg.5580.
- 2 H+ + phosphatidylserine dioctadecanoyl <-> CO2 + phosphatidylethanolamine dioctadecanoyl in the cytosol_0. Phosphatidylserine decarboxylase (n-C18:0) (EC 4.1.1.65), encoded by fig|287.6626.peg.5855.
- Glycerol-3-phosphate + CDP-1,2-dioctadecanoylglycerol <-> CMP + Phosphatidylglycerophosphate dioctadecanoyl in the cytosol_0. Phosphatidylglycerol synthase (n-C18:0) (EC 2.7.8.5), encoded by fig|287.6626.peg.2735.
- H2O + Phosphatidylglycerophosphate dioctadecanoyl -> Phosphate + H+ + Phosphatidylglycerol dioctadecanoyl in the cytosol_0. phosphatidylglycerol phosphate phosphatase (n-C18:0) (EC 3.1.3.27), encoded by fig|287.6626.peg.989.
- 2 Phosphatidylglycerol dioctadecanoyl -> Stearoylcardiolipin (B. subtilis) + Glycerol in the cytosol_0. stearoyl-cardiolipin synthase, encoded by unknown gene.
- ATP + 1,2-Diacyl-sn-glycerol dioctadecanoyl <-> ADP + 1,2-dioctadecanoyl-sn-glycerol 3-phosphate in the cytosol_0. diacylglycerol kinase (n-C18:0) (EC 2.7.1.107), encoded by fig|287.6626.peg.1528.
- CoA + 2 H+ + 13-methyl-tetra-decanoyl-ACP <-> fa3coa + ACP in the cytosol_0. 13-methyl-tetra-decanoyl-ACP:[acyl-carrier-protein] transferase (EC 2.3.1.0), encoded by fig|287.6626.peg.228 or fig|287.6626.peg.2169.
- Glycerol-3-phosphate + fa3coa -> CoA + 1-isopentadecanoyl-sn-glycerol 3-phosphate in the cytosol_0. isopentadecanoyl-glycerol-3-phosphate O-acyltransferase (EC 2.3.1.15), encoded by fig|287.6626.peg.1383.
- fa3coa + 1-isopentadecanoyl-sn-glycerol 3-phosphate -> CoA + H+ + 1,2-diisopentadecanoyl-sn-glycerol 3-phosphate in the cytosol_0. isopentadecanoyl-1-acylglycerol-3-phosphate O-acyltransferase (EC 2.3.1.51), encoded by fig|287.6626.peg.381.
- ATP + 1,2-Diisopentadecanoyl-sn-glycerol <-> ADP + 1,2-diisopentadecanoyl-sn-glycerol 3-phosphate in the cytosol_0. isopentadecanoyl-Diacylglycerol kinase (EC 2.7.1.107), encoded by fig|287.6626.peg.1528.
- CTP + 1,2-diisopentadecanoyl-sn-glycerol 3-phosphate <-> PPi + H+ + CDP-1,2-diisopentadecanoylglycerol in the cytosol_0. isopentadecanoyl-phosphatidate cytidylyltransferase (EC 2.7.7.41), encoded by fig|287.6626.peg.2855 or fig|287.6626.peg.1480.
- Glycerol-3-phosphate + CDP-1,2-diisopentadecanoylglycerol <-> CMP + Diisopentadecanoylphosphatidylglycerophosphate in the cytosol_0. isopentadecanoyl-CDPdiacylglycerol:sn-glycerol-3-phosphate 3-phosphatidyltransferase (EC 2.7.8.5), encoded by fig|287.6626.peg.2735.
- H2O + Diisopentadecanoylphosphatidylglycerophosphate -> Phosphate + H+ + Diisopentadecanoylphosphatidylglycerol in the cytosol_0. isopentadecanoyl-Phosphatidylglycerophosphate phosphohydrolase (EC 3.1.3.27), encoded by fig|287.6626.peg.989.
- L-Serine + CDP-1,2-diisopentadecanoylglycerol -> CMP + 2 H+ + Diisopentadecanoylphosphatidylserine in the cytosol_0. isopentadecanoyl-CDPdiacylglycerol-serine O-phosphatidyltransferase (EC 2.7.8.8), encoded by fig|287.6626.peg.5580.
- 2 H+ + Diisopentadecanoylphosphatidylserine <-> CO2 + Diisopentadecanoylphosphatidylethanolamine in the cytosol_0. isopentadecanoyl-phosphatidylserine decarboxylase (EC 4.1.1.65), encoded by fig|287.6626.peg.5855.
- 2-Methylbutyryl-CoA + ACP <-> CoA + H+ + 2-methylbutyryl-ACP in the cytosol_0. 2-methylbutanoyl-CoA:[acyl-carrier-protein] transferase (EC 2.3.1.0), encoded by fig|287.6626.peg.2169 or fig|287.6626.peg.228.
- Malonyl-acyl-carrierprotein- + 2-methylbutyryl-ACP -> CO2 + ACP + 4-methyl-3-oxo-hexanoyl-ACP in the cytosol_0. 4-methyl-3-oxo-hexanoyl-ACP:malonyl-[acyl-carrier-protein] C-acyltransferase (decarboxylating) (EC 2.3.1.0), encoded by (fig|287.6626.peg.4569 or fig|287.6626.peg.2173) and fig|287.6626.peg.1793.
- Isobutyryl-CoA + ACP <-> CoA + H+ + isobutyryl-ACP in the cytosol_0. 2-methylpropionyl-CoA:[acyl-carrier-protein] transferase (EC 2.3.1.0), encoded by fig|287.6626.peg.228 or fig|287.6626.peg.2169.
- Malonyl-acyl-carrierprotein- + isobutyryl-ACP -> CO2 + ACP + 4-methyl-3-oxo-pentanoyl-ACP in the cytosol_0. 2-methylpropionyl-ACP:malonyl-[acyl-carrier-protein] C-acyltransferase (decarboxylating) (EC 2.3.1.0), encoded by fig|287.6626.peg.1793 and (fig|287.6626.peg.4569 or fig|287.6626.peg.2173).
- CoA + 2 H+ + 14-methyl-hexa-decanoyl-ACP <-> fa12coa + ACP in the cytosol_0. 14-methyl-hexa-decanoyl-ACP:[acyl-carrier-protein] transferase (EC 2.3.1.0), encoded by fig|287.6626.peg.2169 or fig|287.6626.peg.228.
- fa12coa + 1-anteisoheptadecanoyl-sn-glycerol 3-phosphate -> CoA + H+ + 1,2-dianteisoheptadecanoyl-sn-glycerol 3-phosphate in the cytosol_0. anteisoheptadecanoyl-1-acylglycerol-3-phosphate O-acyltransferase (EC 2.3.1.51), encoded by fig|287.6626.peg.381.
- ATP + 1,2-Dianteisoheptadecanoyl-sn-glycerol <-> ADP + 1,2-dianteisoheptadecanoyl-sn-glycerol 3-phosphate in the cytosol_0. anteisoheptadecanoyl-Diacylglycerol kinase (EC 2.7.1.107), encoded by fig|287.6626.peg.1528.
- CTP + 1,2-dianteisoheptadecanoyl-sn-glycerol 3-phosphate <-> PPi + H+ + CDP-1,2-dianteisoheptadecanoylglycerol in the cytosol_0. anteisoheptadecanoyl-phosphatidate cytidylyltransferase (EC 2.7.7.41), encoded by fig|287.6626.peg.1480 or fig|287.6626.peg.2855.
- L-Serine + CDP-1,2-dianteisoheptadecanoylglycerol -> CMP + 2 H+ + Dianteisoheptadecanoylphosphatidylserine in the cytosol_0. anteisoheptadecanoyl-CDPdiacylglycerol-serine O-phosphatidyltransferase (EC 2.7.8.8), encoded by fig|287.6626.peg.5580.
- 2 H+ + Dianteisoheptadecanoylphosphatidylserine <-> CO2 + Dianteisoheptadecanoylphosphatidylethanolamine in the cytosol_0. anteisoheptadecanoyl-phosphatidylserine decarboxylase (EC 4.1.1.65), encoded by fig|287.6626.peg.5855.
- Glycerol-3-phosphate + CDP-1,2-dianteisoheptadecanoylglycerol <-> CMP + Dianteisoheptadecanoylphosphatidylglycerophosphate in the cytosol_0. anteisoheptadecanoyl-CDPdiacylglycerol:sn-glycerol-3-phosphate 3-phosphatidyltransferase (EC 2.7.8.5), encoded by fig|287.6626.peg.2735.
- H2O + Dianteisoheptadecanoylphosphatidylglycerophosphate -> Phosphate + H+ + Dianteisoheptadecanoylphosphatidylglycerol in the cytosol_0. anteisoheptadecanoyl-Phosphatidylglycerophosphate phosphohydrolase (EC 3.1.3.27), encoded by fig|287.6626.peg.989.
- 2 Dianteisoheptadecanoylphosphatidylglycerol -> Anteisoheptadecanoylcardiolipin (B. subtilis) + Glycerol in the cytosol_0. anteisoheptadecanoyl-cardiolipin synthase, encoded by unknown gene.
- Glycerol-3-phosphate + fa12coa -> CoA + 1-anteisoheptadecanoyl-sn-glycerol 3-phosphate in the cytosol_0. anteisoheptadecanoyl-glycerol-3-phosphate O-acyltransferase (EC 2.3.1.15), encoded by fig|287.6626.peg.1383.
- CoA + 2 H+ + 12-methyl-tetra-decanoyl-ACP <-> fa4coa + ACP in the cytosol_0. 12-methyl-tetra-decanoyl-ACP:[acyl-carrier-protein] transferase (EC 2.3.1.0), encoded by fig|287.6626.peg.228 or fig|287.6626.peg.2169.
- Glycerol-3-phosphate + fa4coa -> CoA + 1-anteisopentadecanoyl-sn-glycerol 3-phosphate in the cytosol_0. anteisopentadecanoyl-glycerol-3-phosphate O-acyltransferase (EC 2.3.1.15), encoded by fig|287.6626.peg.1383.
- fa4coa + 1-anteisopentadecanoyl-sn-glycerol 3-phosphate -> CoA + H+ + 1,2-dianteisopentadecanoyl-sn-glycerol 3-phosphate in the cytosol_0. anteisopentadecanoyl-1-acylglycerol-3-phosphate O-acyltransferase (EC 2.3.1.51), encoded by fig|287.6626.peg.381.
- CTP + 1,2-dianteisopentadecanoyl-sn-glycerol 3-phosphate <-> PPi + H+ + CDP-1,2-dianteisopentadecanoylglycerol in the cytosol_0. anteisopentadecanoyl-phosphatidate cytidylyltransferase (EC 2.7.7.41), encoded by fig|287.6626.peg.2855 or fig|287.6626.peg.1480.
- L-Serine + CDP-1,2-dianteisopentadecanoylglycerol -> CMP + 2 H+ + Dianteisopentadecanoylphosphatidylserine in the cytosol_0. anteisopentadecanoyl-CDPdiacylglycerol-serine O-phosphatidyltransferase (EC 2.7.8.8), encoded by fig|287.6626.peg.5580.
- 2 H+ + Dianteisopentadecanoylphosphatidylserine <-> CO2 + Dianteisopentadecanoylphosphatidylethanolamine in the cytosol_0. anteisopentadecanoyl-phosphatidylserine decarboxylase (EC 4.1.1.65), encoded by fig|287.6626.peg.5855.
- Glycerol-3-phosphate + CDP-1,2-dianteisopentadecanoylglycerol <-> CMP + Dianteisopentadecanoylphosphatidylglycerophosphate in the cytosol_0. anteisopentadecanoyl-CDPdiacylglycerol:sn-glycerol-3-phosphate 3-phosphatidyltransferase (EC 2.7.8.5), encoded by fig|287.6626.peg.2735.
- H2O + Dianteisopentadecanoylphosphatidylglycerophosphate -> Phosphate + H+ + Dianteisopentadecanoylphosphatidylglycerol in the cytosol_0. anteisopentadecanoyl-Phosphatidylglycerophosphate phosphohydrolase (EC 3.1.3.27), encoded by fig|287.6626.peg.989.
- ATP + 1,2-Dianteisopentadecanoyl-sn-glycerol <-> ADP + 1,2-dianteisopentadecanoyl-sn-glycerol 3-phosphate in the cytosol_0. anteisopentadecanoyl-Diacylglycerol kinase (EC 2.7.1.107), encoded by fig|287.6626.peg.1528.
- CoA + 2 H+ + 12-methyl-tridecanoyl-ACP <-> fa1coa + ACP in the cytosol_0. 12-methyl-tridecanoyl-ACP:[acyl-carrier-protein] transferase (EC 2.3.1.0), encoded by fig|287.6626.peg.228 or fig|287.6626.peg.2169.
- fa1coa + 1-isotetradecanoyl-sn-glycerol 3-phosphate -> CoA + H+ + 1,2-diisotetradecanoyl-sn-glycerol 3-phosphate in the cytosol_0. isotetradecanoyl-1-acylglycerol-3-phosphate O-acyltransferase (EC 2.3.1.51), encoded by fig|287.6626.peg.381.
- CTP + 1,2-diisotetradecanoyl-sn-glycerol 3-phosphate <-> PPi + H+ + CDP-1,2-diisotetradecanoylglycerol in the cytosol_0. isotetradecanoyl-phosphatidate cytidylyltransferase (EC 2.7.7.41), encoded by fig|287.6626.peg.2855 or fig|287.6626.peg.1480.
- L-Serine + CDP-1,2-diisotetradecanoylglycerol -> CMP + 2 H+ + Diisotetradecanoylphosphatidylserine in the cytosol_0. isotetradecanoyl-CDPdiacylglycerol-serine O-phosphatidyltransferase (EC 2.7.8.8), encoded by fig|287.6626.peg.5580.
- 2 H+ + Diisotetradecanoylphosphatidylserine <-> CO2 + Diisotetradecanoylphosphatidylethanolamine in the cytosol_0. isotetradecanoyl-phosphatidylserine decarboxylase (EC 4.1.1.65), encoded by fig|287.6626.peg.5855.
- Glycerol-3-phosphate + CDP-1,2-diisotetradecanoylglycerol <-> CMP + Diisotetradecanoylphosphatidylglycerophosphate in the cytosol_0. isotetradecanoyl-CDPdiacylglycerol:sn-glycerol-3-phosphate 3-phosphatidyltransferase (EC 2.7.8.5), encoded by fig|287.6626.peg.2735.
- H2O + Diisotetradecanoylphosphatidylglycerophosphate -> Phosphate + H+ + Diisotetradecanoylphosphatidylglycerol in the cytosol_0. isotetradecanoyl-Phosphatidylglycerophosphate phosphohydrolase (EC 3.1.3.27), encoded by fig|287.6626.peg.989.
- ATP + 1,2-Diisotetradecanoyl-sn-glycerol <-> ADP + 1,2-diisotetradecanoyl-sn-glycerol 3-phosphate in the cytosol_0. isotetradecanoyl-Diacylglycerol kinase (EC 2.7.1.107), encoded by fig|287.6626.peg.1528.
- Glycerol-3-phosphate + fa1coa -> CoA + 1-isotetradecanoyl-sn-glycerol 3-phosphate in the cytosol_0. isotetradecanoyl-glycerol-3-phosphate O-acyltransferase (EC 2.3.1.15), encoded by fig|287.6626.peg.1383.
- CoA + 2 H+ + 15-methyl-hexa-decanoyl-ACP <-> fa11coa + ACP in the cytosol_0. 15-methyl-hexa-decanoyl-ACP:[acyl-carrier-protein] transferase (EC 2.3.1.0), encoded by fig|287.6626.peg.228 or fig|287.6626.peg.2169.
- Glycerol-3-phosphate + fa11coa -> CoA + 1-isoheptadecanoyl-sn-glycerol 3-phosphate in the cytosol_0. isoheptadecanoyl-glycerol-3-phosphate O-acyltransferase (EC 2.3.1.15), encoded by fig|287.6626.peg.1383.
- fa11coa + 1-isoheptadecanoyl-sn-glycerol 3-phosphate -> CoA + H+ + 1,2-diisoheptadecanoyl-sn-glycerol 3-phosphate in the cytosol_0. isoheptadecanoyl-1-acylglycerol-3-phosphate O-acyltransferase (EC 2.3.1.51), encoded by fig|287.6626.peg.381.
- ATP + 1,2-Diisoheptadecanoyl-sn-glycerol <-> ADP + 1,2-diisoheptadecanoyl-sn-glycerol 3-phosphate in the cytosol_0. isoheptadecanoyl-Diacylglycerol kinase (EC 2.7.1.107), encoded by fig|287.6626.peg.1528.
- CTP + 1,2-diisoheptadecanoyl-sn-glycerol 3-phosphate <-> PPi + H+ + CDP-1,2-diisoheptadecanoylglycerol in the cytosol_0. isoheptadecanoyl-phosphatidate cytidylyltransferase (EC 2.7.7.41), encoded by fig|287.6626.peg.2855 or fig|287.6626.peg.1480.
- L-Serine + CDP-1,2-diisoheptadecanoylglycerol -> CMP + 2 H+ + Diisoheptadecanoylphosphatidylserine in the cytosol_0. isoheptadecanoyl-CDPdiacylglycerol-serine O-phosphatidyltransferase (EC 2.7.8.8), encoded by fig|287.6626.peg.5580.
- 2 H+ + Diisoheptadecanoylphosphatidylserine <-> CO2 + Diisoheptadecanoylphosphatidylethanolamine in the cytosol_0. isoheptadecanoyl-phosphatidylserine decarboxylase (EC 4.1.1.65), encoded by fig|287.6626.peg.5855.
- Glycerol-3-phosphate + CDP-1,2-diisoheptadecanoylglycerol <-> CMP + Diisoheptadecanoylphosphatidylglycerophosphate in the cytosol_0. isoheptadecanoyl-CDPdiacylglycerol:sn-glycerol-3-phosphate 3-phosphatidyltransferase (EC 2.7.8.5), encoded by fig|287.6626.peg.2735.
- H2O + Diisoheptadecanoylphosphatidylglycerophosphate -> Phosphate + H+ + Diisoheptadecanoylphosphatidylglycerol in the cytosol_0. isoheptadecanoyl-Phosphatidylglycerophosphate phosphohydrolase (EC 3.1.3.27), encoded by fig|287.6626.peg.989.
- 2 Diisoheptadecanoylphosphatidylglycerol -> Glycerol + Isoheptadecanoylcardiolipin (B. subtilis) in the cytosol_0. isoheptadecanoyl-cardiolipin synthase, encoded by unknown gene.
- Isovaleryl-CoA + ACP <-> CoA + H+ + isovaleryl-ACP in the cytosol_0. 3-methylbutanoyl-CoA:[acyl-carrier-protein] transferase (EC 2.3.1.0), encoded by fig|287.6626.peg.228 or fig|287.6626.peg.2169.
- Malonyl-acyl-carrierprotein- + isovaleryl-ACP -> CO2 + ACP + 5-methyl-3-oxo-hexanoyl-ACP in the cytosol_0. 3-methylbutanoyl-ACP:malonyl-[acyl-carrier-protein] C-acyltransferase (decarboxylating) (EC 2.3.1.0), encoded by fig|287.6626.peg.1793 and (fig|287.6626.peg.2173 or fig|287.6626.peg.4569).
- Myristoyl-ACP + H2O + 2 NADP + CO2 + ACP -> Dodecanoyl-ACP + Malonyl-acyl-carrierprotein- + 2 H+ + 2 NADPH in the cytosol_0. fatty-acyl-ACP synthase (n-C14:0ACP), mitochondrial, encoded by unknown gene.
- H+ + Dodecanoyl-ACP + 1-dodecanoyl-sn-glycerol 3-phosphate -> ACP + 1,2-didodecanoyl-sn-glycerol 3-phosphate in the cytosol_0. 1-tetradecanoyl-sn-glycerol 3-phosphate O-acyltransferase (n-C12:0) (EC 2.3.1.51), encoded by fig|287.6626.peg.381.
- CTP + 1,2-didodecanoyl-sn-glycerol 3-phosphate <-> PPi + H+ + CDP-1,2-didodecanoylglycerol in the cytosol_0. CDP-diacylglycerol synthetase (n-C12:0) (EC 2.7.7.41), encoded by fig|287.6626.peg.2855 or fig|287.6626.peg.1480.
- L-Serine + CDP-1,2-didodecanoylglycerol -> CMP + 2 H+ + phosphatidylserine didodecanoyl in the cytosol_0. Phosphatidylserine syntase (n-C12:0) (EC 2.7.8.8), encoded by fig|287.6626.peg.5580.
- 2 H+ + phosphatidylserine didodecanoyl <-> CO2 + phosphatidylethanolamine didodecanoyl in the cytosol_0. Phosphatidylserine decarboxylase (n-C12:0) (EC 4.1.1.65), encoded by fig|287.6626.peg.5855.
- Glycerol-3-phosphate + CDP-1,2-didodecanoylglycerol <-> CMP + Phosphatidylglycerophosphate didodecanoyl in the cytosol_0. Phosphatidylglycerol synthase (n-C12:0) (EC 2.7.8.5), encoded by fig|287.6626.peg.2735.
- H2O + Phosphatidylglycerophosphate didodecanoyl -> Phosphate + H+ + Phosphatidylglycerol didodecanoyl in the cytosol_0. phosphatidylglycerol phosphate phosphatase (n-C14:0) (EC 3.1.3.27), encoded by fig|287.6626.peg.989.
- ATP + 1,2-Diacyl-sn-glycerol didodecanoyl <-> ADP + 1,2-didodecanoyl-sn-glycerol 3-phosphate in the cytosol_0. diacylglycerol kinase (n-C12:0) (EC 2.7.1.107), encoded by fig|287.6626.peg.1528.
- Glycerol-3-phosphate + Dodecanoyl-ACP -> ACP + 1-dodecanoyl-sn-glycerol 3-phosphate in the cytosol_0. glycerol-3-phosphate acyltransferase (C12:0) (EC 2.3.1.15), encoded by fig|287.6626.peg.1383.
- H2O + 1-dodecanoyl-sn-glycerol 3-phosphate <-> H+ + Glycerol-3-phosphate + ddca in the cytosol_0. Lysophospholipase L1 (2-acylglycerophosphotidate, n-C12:0) (periplasm) (EC 3.1.1.5), encoded by fig|287.6626.peg.1829 or fig|287.6626.peg.328.
- H2O + 2-dodecanoyl-sn-glycerol 3-phosphate <-> 2 H+ + Glycerol-3-phosphate + ddca in the cytosol_0. Lysophospholipase L2 (2-acylglycerophosphotidate, n-C12:0) (EC 3.1.1.5), encoded by fig|287.6626.peg.1829 or fig|287.6626.peg.328.
- H2O + 2-octadec-11-enoyl-sn-glycerol 3-phosphate <-> 2 H+ + Glycerol-3-phosphate + octadecenoate in the cytosol_0. Lysophospholipase L2 (2-acylglycerophosphotidate, n-C18:1) (EC 3.1.1.5), encoded by fig|287.6626.peg.1829 or fig|287.6626.peg.328.
- H2O + 1-octadec-11-enoyl-sn-glycerol 3-phosphate <-> 2 H+ + Glycerol-3-phosphate + octadecenoate in the cytosol_0. Lysophospholipase L1 (2-acylglycerophosphotidate, n-C18:1) (periplasm) (EC 3.1.1.5), encoded by fig|287.6626.peg.1829 or fig|287.6626.peg.328.
- H2O + 1-hexadecanoyl-sn-glycerol 3-phosphate <-> 2 H+ + Glycerol-3-phosphate + Palmitate in the cytosol_0. Lysophospholipase L1 (2-acylglycerophosphotidate, n-C16:0) (periplasm) (EC 3.1.1.5), encoded by fig|287.6626.peg.1829 or fig|287.6626.peg.328.
- H+ + Glycerol-3-phosphate + Octadecanoyl-ACP -> ACP + 1-octadecanoyl-sn-glycerol 3-phosphate in the cytosol_0. glycerol-3-phosphate acyltransferase (C18:0) (EC 2.3.1.15), encoded by fig|287.6626.peg.1383.
- H2O + 1-octadecanoyl-sn-glycerol 3-phosphate <-> H+ + Glycerol-3-phosphate + ocdca in the cytosol_0. Lysophospholipase L1 (2-acylglycerophosphotidate, n-C18:0) (periplasm) (EC 3.1.1.5), encoded by fig|287.6626.peg.328 or fig|287.6626.peg.1829.
- Glycerol-3-phosphate + CDP-1,2-dihexadecanoylglycerol <-> CMP + Phosphatidylglycerophosphate dihexadecanoyl in the cytosol_0. Phosphatidylglycerol synthase (n-C16:0) (EC 2.7.8.5), encoded by fig|287.6626.peg.2735.
- H2O + Phosphatidylglycerophosphate dihexadecanoyl -> Phosphate + H+ + Phosphatidylglycerol dihexadecanoyl in the cytosol_0. phosphatidylglycerol phosphate phosphatase (n-C16:0) (EC 3.1.3.27), encoded by fig|287.6626.peg.989.
- Glycerol-3-phosphate + CDP-1,2-dioctadec-11-enoylglycerol <-> CMP + Phosphatidylglycerophosphate dioctadec-11-enoyl in the cytosol_0. Phosphatidylglycerol synthase (n-C18:1) (EC 2.7.8.5), encoded by fig|287.6626.peg.2735.
- H2O + Phosphatidylglycerophosphate dioctadec-11-enoyl -> Phosphate + H+ + Phosphatidylglycerol dioctadec-11-enoyl in the cytosol_0. phosphatidylglycerol phosphate phosphatase (n-C18:1) (EC 3.1.3.27), encoded by fig|287.6626.peg.989.
- H2O + 2-octadecanoyl-sn-glycerol 3-phosphate <-> 2 H+ + Glycerol-3-phosphate + ocdca in the cytosol_0. Lysophospholipase L2 (2-acylglycerophosphotidate, n-C18:0) (EC 3.1.1.5), encoded by fig|287.6626.peg.1829 or fig|287.6626.peg.328.
- Glycerol-3-phosphate + Q <-> Glycerone-phosphate + QH2 in the cytosol_0. sn-glycerol 3-phosphate:ubiquinone oxidoreductase (EC 1.1.5.3), encoded by fig|287.6626.peg.5893.
- Glycerol-3-phosphate + Chinone <-> Glycerone-phosphate + Quinol in the cytosol_0. sn-glycerol 3-phosphate:quinone oxidoreductase (EC 1.1.5.3), encoded by fig|287.6626.peg.5893.
- H2O + Glycerone-phosphate -> Phosphate + Glycerone in the cytosol_0. Glycerone phosphate phosphohydrolase (alkaline optimum) (EC 3.1.3.1, 3.1.3.2), encoded by fig|287.6626.peg.1835.
- H2O + 2-hexadec-9-enoyl-sn-glycerol 3-phosphate <-> 2 H+ + Glycerol-3-phosphate + hexadecenoate in the cytosol_0. Lysophospholipase L2 (2-acylglycerophosphotidate, n-C16:1) (EC 3.1.1.5), encoded by fig|287.6626.peg.1829 or fig|287.6626.peg.328.